1950477.0 (lanl/friendlyNets): genome-scale metabolic model of Bacteroidales bacterium UBA3289
File 1950477.0.xml in the GitHub repository lanl/friendlyNets.

The model has 1042 reactions, 1025 metabolites and 593 genes. Metabolites by compartment: cytosol 928, extracellular space 97.
The model file names no subsystems; reactions are grouped by the subsystem or pathway that their identifiers have in BiGG, VMH, KEGG or MetaCyc, so a group may be only a fragment of its pathway.

Subsystems (reactions, genes):
- Reactions with no subsystem: 210, 146
- Transport: 105, 58
- Exchange and demand reactions: 100, 0
- Purine metabolism: 54, 32
- Pyrimidine metabolism: 46, 20
- Glycine, serine and threonine metabolism: 21, 29
- Lipopolysaccharide biosynthesis: 20, 13
- Valine, leucine and isoleucine degradation: 18, 11
- Arginine and proline metabolism: 18, 11
- Fatty acid biosynthesis: 17, 10
- Phenylalanine, tyrosine and tryptophan biosynthesis: 17, 13
- Alanine, aspartate and glutamate metabolism: 16, 34
- Terpenoid backbone biosynthesis: 16, 7
- Porphyrin and chlorophyll metabolism: 15, 2
- Glycolysis / Gluconeogenesis: 14, 26
- Folate biosynthesis: 13, 11
- Pentose and glucuronate interconversions: 13, 12
- Histidine metabolism: 12, 12
- Cysteine and methionine metabolism: 11, 12
- Fatty acid elongation: 11, 2
- Lysine biosynthesis: 11, 11
- Valine, leucine and isoleucine biosynthesis: 11, 18
- Nicotinate and nicotinamide metabolism: 11, 9
- Pentose phosphate pathway: 11, 15
- Ubiquinone and other terpenoid-quinone biosynthesis: 11, 7
- Starch and sucrose metabolism: 10, 16
- Fatty Acid Degradation: 10, 3
- Riboflavin metabolism: 9, 5
- One carbon pool by folate: 9, 9
- Vitamin B6 metabolism: 9, 6
- Amino sugar and nucleotide sugar metabolism: 9, 6
- Fructose and mannose metabolism: 9, 8
- Pantothenate and CoA biosynthesis: 8, 6
- Citrate cycle (TCA cycle): 8, 9
- Propanoate metabolism: 7, 15
- Galactose metabolism: 7, 8
- Pyruvate metabolism: 7, 9
- Glyoxylate and dicarboxylate metabolism: 6, 6
- Peptidoglycan biosynthesis: 6, 7
- Streptomycin biosynthesis: 5, 10
- Thiamine metabolism: 5, 5
- superpathway of chorismate metabolism: 4, 2
- Methane metabolism: 4, 5
- Phenylalanine metabolism: 4, 8
- Carbon fixation in photosynthetic organisms: 4, 5
- Butanoate metabolism: 4, 7
- Lysine degradation: 4, 4
- cyanophycin metabolism: 4, 2
- Carotenoid biosynthesis: 3, 1
- Glycerophospholipid metabolism: 3, 2
- Sulfur metabolism: 3, 2
- Glutathione metabolism: 3, 5
- Glycerolipid metabolism: 3, 6
- biotin biosynthesis I: 3, 3
- ubiquinol-8 biosynthesis (eukaryotic): 3, 0
- superpathway of branched chain amino acid biosynthesis: 3, 0
- mevalonate pathway III (archaea): 3, 0
- glycerol-3-phosphate to cytochrome bo oxidase electron transfer: 2, 1
- Taurine and hypotaurine metabolism: 2, 3
- 2-deoxy-D-glucose 6-phosphate degradation: 2, 2
- Lipid A-core biosynthesis (E. coli K-12): 2, 1
- Tyrosine metabolism: 2, 1
- D-Alanine metabolism: 2, 4
- aerobic respiration I (cytochrome c): 2, 4
- Synthesis and degradation of ketone bodies: 2, 2
- long-chain fatty acid activation: 2, 3
- Biotin metabolism: 2, 0
- L-methionine biosynthesis I: 2, 0
- Biosynthesis of siderophore group nonribosomal peptides: 1, 2
- superpathway of (Kdo)2-lipid A biosynthesis: 1, 3
- D-arabinose degradation II: 1, 1
- Cyanoamino acid metabolism: 1, 1
- L-lysine biosynthesis I: 1, 1
- glycerol degradation I: 1, 1
- L-idonate degradation: 1, 1
- superoxide radicals degradation: 1, 1
- choline-O-sulfate degradation: 1, 3
- ATP biosynthesis: 1, 13
- superpathway of methylglyoxal degradation: 1, 1
- fructoselysine and psicoselysine degradation: 1, 1
- Selenocompound metabolism: 1, 1
- pyruvate to cytochrome bo oxidase electron transfer: 1, 1
- Caprolactam degradation: 1, 1
- trehalose biosynthesis I: 1, 1
- D-Glutamine and D-glutamate metabolism: 1, 1
- beta-Alanine metabolism: 1, 1
- Aminobenzoate degradation: 1, 2
- superpathway of histidine, purine, and pyrimidine biosynthesis: 1, 1
- muropeptide degradation: 1, 1
- sedoheptulose bisphosphate bypass: 1, 3
- enterobacterial common antigen biosynthesis: 1, 1
- methanogenesis from trimethylamine: 1, 1
- thiamine diphosphate biosynthesis I (E. coli): 1, 2
- thiazole biosynthesis II (aerobic bacteria): 1, 1
- pyruvate fermentation to acetate and lactate I: 1, 1
- methylerythritol phosphate pathway I: 1, 1
- UDP-N-acetyl-beta-L-fucosamine biosynthesis: 1, 1
- lipoate biosynthesis and incorporation III (Bacillus): 1, 1
- glycogen degradation I: 1, 3
- Nitrogen metabolism: 1, 0
- Tryptophan metabolism: 1, 0
- L-lysine degradation VII: 1, 0
- rubber biosynthesis: 1, 0
- pyridoxal 5'-phosphate biosynthesis II: 1, 0
- L-histidine degradation V: 1, 0
- mixed acid fermentation: 1, 0
- L-cysteine degradation II: 1, 0

Biomass reaction biomass: 0.00280616 Heme + 0.00280616 Siroheme + 0.00280616 Spermidine + 0.0311453 phosphatidylethanolamine dioctadecanoyl + 0.0311453 Phosphatidylglycerol dioctadecanoyl + 0.00280616 Mn2+ + 0.00280616 Co2+ + 0.00280616 Cu2+ + 0.0250106 core oligosaccharide lipid A + 0.00280616 Ca2+ + 0.0311453 Stearoylcardiolipin (B. subtilis) + 0.00280616 Calomide + 0.00280616 Tetrahydrofolate + 0.00280616 Ubiquinone-8 + 0.00280616 Fe2+ + 0.0250106 Peptidoglycan polymer (n subunits) + 0.00280616 Menaquinone 8 + 0.00280616 Riboflavin + 0.00280616 NAD + 40.1102 ATP + 0.219088 L-Glutamate + 0.0908319 UTP + 0.00280616 FMN + 0.00280616 CoA + 0.00280616 Sulfate + 0.427934 L-Alanine + DNA replication + 0.00280616 Zn2+ + 0.211073 L-Threonine + 0.00280616 10-Formyltetrahydrofolate + 0.00280616 Pyridoxal phosphate + 0.00280616 BIOT + 0.00280616 ACP + 0.246697 L-Arginine + 0.00280616 S-Adenosyl-L-methionine + 0.0157642 TTP + Protein biosynthesis + 0.135407 GTP + 0.375389 L-Leucine + 0.00280616 GSH + 0.200831 L-Aspartate + 0.184355 L-Proline + 0.0841036 CTP + 0.00280616 2-Demethylmenaquinone 8 + 0.241799 L-Isoleucine + 0.219088 L-Glutamine + 0.00280616 NADP + 0.00280616 5-Methyltetrahydrofolate + 0.50987 Glycine + 0.154519 L-Phenylalanine + RNA transcription + 0.00280616 Putrescine + 0.0162769 dCTP + 0.200831 L-Asparagine + 0.127801 L-Methionine + 0.00280616 UDP-N-acetylglucosamine + 0.0157642 dATP + 0.00280616 Cl- + 0.352233 L-Valine + 0.0250106 Bactoprenyl diphosphate + 0.120677 L-Tyrosine + 0.0472019 L-Tryptophan + 0.0162769 dGTP + 0.00280616 fe3 + 0.0761465 L-Cysteine + 0.00280616 TPP + 0.0792636 L-Histidine + 35.5403 H2O + 0.00280616 FAD + 0.179456 L-Serine + 0.00280616 K+ + 0.285438 L-Lysine + 0.00280616 Mg => Biomass + 0.00280616 Dimethylbenzimidazole + 0.00280616 apo-ACP + 40 ADP + 40 H+ + 0.4846 PPi + 39.9972 Phosphate + 0.0250106 Peptidoglycan polymer (n-1 subunits) + 0.00280616 Cobinamide